AGORA2 Escherichia coli MS 21 1: Transport, periplasmatic (part 4 of 6)
Organism: Escherichia coli MS 21 1
1150 reactions.

574. Glycine betaine transport via proton symport, reversible, periplasmatic (GLYBt2rpp)
   glycine betaine [periplasm] + H+ [periplasm] <=> glycine betaine [cytosol] + H+ [cytosol]

575. Glycerol 3-phosphate diffusion extracellular to periplasm (GLYC3Ptex)
   Glycerol 3-phosphate [extracellular space] <=> Glycerol 3-phosphate [periplasm]

576. sn-Glycerol 3-phosphate transport via ABC system, periplasmatic (GLYC3Pabcpp), EC 3.6.3.20
   ATP [cytosol] + Glycerol 3-phosphate [periplasm] + H2O [cytosol] => ADP [cytosol] + Glycerol 3-phosphate [cytosol] + H+ [cytosol] + phosphate [cytosol]

577. glycerol-3-phosphate transport in via proton symport irreversible, periplasmatic (GLYC3Ptipp)
   Glycerol 3-phosphate [periplasm] + H+ [periplasm] => Glycerol 3-phosphate [cytosol] + H+ [cytosol]

578. Gly-Cys diffusion extracellular to periplasm (GLYCYStex)
   Gly-Cys [extracellular space] <=> Gly-Cys [periplasm]

579. Gly-Cys ABC transporter, periplasmatic (GLYCYSabcpp)
   ATP [cytosol] + Gly-Cys [periplasm] + H2O [cytosol] => ADP [cytosol] + Gly-Cys [cytosol] + H+ [cytosol] + phosphate [cytosol]

580. Glycerol diffusion extracellular to periplasm (GLYCtex)
   Glycerol [extracellular space] <=> Glycerol [periplasm]

581. Glycerol Transport via Channel, periplasmatic (GLYCtpp)
   Glycerol [cytosol] <=> Glycerol [periplasm]

582. Glycyl-L-glutamine diffusion extracellular to periplasm (GLYGLNtex)
   Glycyl-L-glutamine [extracellular space] <=> Glycyl-L-glutamine [periplasm]

583. Glycyl-L-glutamine transport via ABC system, periplasmatic (GLYGLNabcpp)
   ATP [cytosol] + Glycyl-L-glutamine [periplasm] + H2O [cytosol] => ADP [cytosol] + Glycyl-L-glutamine [cytosol] + H+ [cytosol] + phosphate [cytosol]

584. Glycyl-L-glutamate diffusion extracellular to periplasm (GLYGLUtex)
   Glycyl-L-glutamate [extracellular space] <=> Glycyl-L-glutamate [periplasm]

585. Glycyl-L-glutamate transport via ABC system, periplasmatic (GLYGLUabcpp)
   ATP [cytosol] + Glycyl-L-glutamate [periplasm] + H2O [cytosol] => ADP [cytosol] + Glycyl-L-glutamate [cytosol] + H+ [cytosol] + phosphate [cytosol]

586. Glycylleucine diffusion extracellular to periplasm (GLYLEUtex)
   Glycylleucine [extracellular space] <=> Glycylleucine [periplasm]

587. Transport of Glycylleucine by the Apical Pept1 Amino Acid Transporters, periplasmatic (GLYLEUPEPT1tcpp)
   Glycylleucine [periplasm] + H+ [periplasm] => Glycylleucine [cytosol] + H+ [cytosol]

588. Glycyl-L-methionine diffusion extracellular to periplasm (GLYMETtex)
   Glycyl-L-methionine [extracellular space] <=> Glycyl-L-methionine [periplasm]

589. Glycyl-L-methionine transport via ABC system, periplasmatic (GLYMETabcpp)
   ATP [cytosol] + Glycyl-L-methionine [periplasm] + H2O [cytosol] => ADP [cytosol] + Glycyl-L-methionine [cytosol] + H+ [cytosol] + phosphate [cytosol]

590. Glycylphenylalanine diffusion extracellular to periplasm (GLYPHEtex)
   Glycylphenylalanine [extracellular space] <=> Glycylphenylalanine [periplasm]

591. Glycyl-L-phenylalanine transport via ABC system, periplasmatic (GLYPHEabcpp)
   ATP [cytosol] + Glycylphenylalanine [periplasm] + H2O [cytosol] => ADP [cytosol] + Glycylphenylalanine [cytosol] + H+ [cytosol] + phosphate [cytosol]

592. Glycylproline diffusion extracellular to periplasm (GLYPROtex)
   Glycylproline [extracellular space] <=> Glycylproline [periplasm]

593. Glycyl-L-proline transport via ABC system, periplasmatic (GLYPROabcpp)
   ATP [cytosol] + Glycylproline [periplasm] + H2O [cytosol] => ADP [cytosol] + Glycylproline [cytosol] + H+ [cytosol] + phosphate [cytosol]

594. Glycyl-L-tyrosine diffusion extracellular to periplasm (GLYTYRtex)
   Glycyl-L-tyrosine [extracellular space] <=> Glycyl-L-tyrosine [periplasm]

595. Glycyl-L-tyrosine transport via ABC system, periplasmatic (GLYTYRabcpp)
   ATP [cytosol] + Glycyl-L-tyrosine [periplasm] + H2O [cytosol] => ADP [cytosol] + Glycyl-L-tyrosine [cytosol] + H+ [cytosol] + phosphate [cytosol]

596. Glycine diffusion extracellular to periplasm (GLYtex)
   Glycine [extracellular space] <=> Glycine [periplasm]

597. Glycine Reversible Transport via Proton Symport, periplasmatic (GLYt2rpp)
   Glycine [periplasm] + H+ [periplasm] <=> Glycine [cytosol] + H+ [cytosol]

598. Gemfibrozil 1-O-Beta-Glucuronide diffusion extracellular to periplasm (GMFL_GLCtex)
   Gemfibrozil 1-O-Beta-Glucuronide [extracellular space] <=> Gemfibrozil 1-O-Beta-Glucuronide [periplasm]

599. Glucuronate transport in via proton symport Gemfibrozil 1-O-Beta-Glucuronide, periplasmatic (GMFL_GLCt2pp)
   Gemfibrozil 1-O-Beta-Glucuronide [periplasm] + H+ [periplasm] => Gemfibrozil 1-O-Beta-Glucuronide [cytosol] + H+ [cytosol]

600. M3 Glucuronide diffusion extracellular to periplasm (GMFL_MIII_GLCtex)
   M3 Glucuronide [extracellular space] <=> M3 Glucuronide [periplasm]

601. Glucuronate transport in via proton symport M3 Glucuronide, periplasmatic (GMFL_MIII_GLCt2pp)
   M3 Glucuronide [periplasm] + H+ [periplasm] => M3 Glucuronide [cytosol] + H+ [cytosol]

602. beta-glucuronidase reaction product export Gemfibrozil M3 (Benzoic Acid Metabolite), periplasmatic (GMFL_MIIItepp)
   Gemfibrozil M3 (Benzoic Acid Metabolite) [cytosol] => Gemfibrozil M3 (Benzoic Acid Metabolite) [periplasm]

603. Gemfibrozil M3 (Benzoic Acid Metabolite) diffusion extracellular to periplasm (GMFL_MIIItex)
   Gemfibrozil M3 (Benzoic Acid Metabolite) [extracellular space] <=> Gemfibrozil M3 (Benzoic Acid Metabolite) [periplasm]

604. M2 Glucuronide diffusion extracellular to periplasm (GMFL_MII_GLCtex)
   M2 Glucuronide [extracellular space] <=> M2 Glucuronide [periplasm]

605. Glucuronate transport in via proton symport M2 Glucuronide, periplasmatic (GMFL_MII_GLCt2pp)
   M2 Glucuronide [periplasm] + H+ [periplasm] => M2 Glucuronide [cytosol] + H+ [cytosol]

606. beta-glucuronidase reaction product export Gemfibrozil M2 (Benzyl Alcohol Metabolite), periplasmatic (GMFL_MIItepp)
   Gemfibrozil M2 (Benzyl Alcohol Metabolite) [cytosol] => Gemfibrozil M2 (Benzyl Alcohol Metabolite) [periplasm]

607. Gemfibrozil M2 (Benzyl Alcohol Metabolite) diffusion extracellular to periplasm (GMFL_MIItex)
   Gemfibrozil M2 (Benzyl Alcohol Metabolite) [extracellular space] <=> Gemfibrozil M2 (Benzyl Alcohol Metabolite) [periplasm]

608. M1 Glucuronide diffusion extracellular to periplasm (GMFL_MI_GLCtex)
   M1 Glucuronide [extracellular space] <=> M1 Glucuronide [periplasm]

609. Glucuronate transport in via proton symport M1 Glucuronide, periplasmatic (GMFL_MI_GLCt2pp)
   M1 Glucuronide [periplasm] + H+ [periplasm] => M1 Glucuronide [cytosol] + H+ [cytosol]

610. beta-glucuronidase reaction product export Gemfibrozil M1 (4-Ring Hydroxylated Metabolite), periplasmatic (GMFL_MItepp)
   Gemfibrozil M1 (4-Ring Hydroxylated Metabolite) [cytosol] => Gemfibrozil M1 (4-Ring Hydroxylated Metabolite) [periplasm]

611. Gemfibrozil M1 (4-Ring Hydroxylated Metabolite) diffusion extracellular to periplasm (GMFL_MItex)
   Gemfibrozil M1 (4-Ring Hydroxylated Metabolite) [extracellular space] <=> Gemfibrozil M1 (4-Ring Hydroxylated Metabolite) [periplasm]

612. beta-glucuronidase reaction product export Gemfibrozil, periplasmatic (GMFLtepp)
   Gemfibrozil [cytosol] => Gemfibrozil [periplasm]

613. Gemfibrozil diffusion extracellular to periplasm (GMFLtex)
   Gemfibrozil [extracellular space] <=> Gemfibrozil [periplasm]

614. Guanosine diffusion extracellular to periplasm (GSNtex)
   Guanosine [extracellular space] <=> Guanosine [periplasm]

615. Guanosine Transport in via Proton Symport Reversible, periplasmatic (GSNt2rpp)
   Guanosine [periplasm] + H+ [periplasm] <=> Guanosine [cytosol] + H+ [cytosol]

616. glucuronide-thiomethyl-acetaminophen conjugate diffusion extracellular to periplasm (GTACMPtex)
   glucuronide-thiomethyl-acetaminophen conjugate [extracellular space] <=> glucuronide-thiomethyl-acetaminophen conjugate [periplasm]

617. Glucuronate transport in via proton symport glucuronide-thiomethyl-acetaminophen conjugate, periplasmatic (GTACMPt2pp)
   glucuronide-thiomethyl-acetaminophen conjugate [periplasm] + H+ [periplasm] => glucuronide-thiomethyl-acetaminophen conjugate [cytosol] + H+ [cytosol]

618. Water diffusion extracellular to periplasm (H2Otex)
   H2O [extracellular space] <=> H2O [periplasm]

619. H2O Transport via Diffusion, periplasmatic (H2Otpp)
   H2O [periplasm] <=> H2O [cytosol]

620. hydrogen transport, periplasmatic (H2tdpp)
   Hydrogen [cytosol] <=> Hydrogen [periplasm]

621. Hydrogen diffusion extracellular to periplasm (H2tex)
   Hydrogen [extracellular space] <=> Hydrogen [periplasm]

622. Hexadecanoate (n-C16:0) diffusion extracellular to periplasm (HDCAtex)
   Hexadecanoate (n-C16:0) [extracellular space] <=> Hexadecanoate (n-C16:0) [periplasm]

623. Hexadecanoate transport via proton symport, periplasmatic (HDCAt2pp)
   H+ [periplasm] + Hexadecanoate (n-C16:0) [periplasm] => H+ [cytosol] + Hexadecanoate (n-C16:0) [cytosol]

624. hexanesulfonate diffusion extracellular to periplasm (HEXStex)
   hexanesulfonate [extracellular space] <=> hexanesulfonate [periplasm]

625. hexanesulfonate transport via ABC system, periplasmatic (HEXSabcpp)
   ATP [cytosol] + H2O [cytosol] + hexanesulfonate [periplasm] => ADP [cytosol] + H+ [cytosol] + hexanesulfonate [cytosol] + phosphate [cytosol]

626. Mercury (Hg+2) ABC transporter, periplasmatic (HG2abcpp)
   ATP [cytosol] + H2O [cytosol] + Hg2+ [cytosol] => ADP [cytosol] + H+ [cytosol] + Hg2+ [periplasm] + phosphate [cytosol]

627. Hg2+ diffusion extracellular to periplasm (HG2tex)
   Hg2+ [extracellular space] <=> Hg2+ [periplasm]

628. L-histidine diffusion extracellular to periplasm (HIS_Ltex)
   L-histidine [extracellular space] <=> L-histidine [periplasm]

629. Transport of L-Histidine by Y+ Transporter, periplasmatic (HISCAT1pp)
   L-histidine [cytosol] <=> L-histidine [periplasm]

630. L-histidine transport via ABC system, periplasmatic (HISabcpp), EC 3.6.3.21
   ATP [cytosol] + H2O [cytosol] + L-histidine [periplasm] => ADP [cytosol] + H+ [cytosol] + L-histidine [cytosol] + phosphate [cytosol]

631. L histidine transport in via proton symport, periplasmatic (HISt2pp)
   H+ [periplasm] + L-histidine [periplasm] => H+ [cytosol] + L-histidine [cytosol]

632. Hesperetin 3,7-Diglucuronide diffusion extracellular to periplasm (HST_37_DIGLCtex)
   Hesperetin 3,7-Diglucuronide [extracellular space] <=> Hesperetin 3,7-Diglucuronide [periplasm]

633. Glucuronate transport in via proton symport Hesperetin 3 7-Diglucuronide, periplasmatic (HST_37_DIGLCt2pp)
   H+ [periplasm] + Hesperetin 3,7-Diglucuronide [periplasm] => H+ [cytosol] + Hesperetin 3,7-Diglucuronide [cytosol]

634. Hesperetin 3-O-Glucuronide 7-Sulfate diffusion extracellular to periplasm (HST_3GLC_7Stex)
   Hesperetin 3-O-Glucuronide 7-Sulfate [extracellular space] <=> Hesperetin 3-O-Glucuronide 7-Sulfate [periplasm]

635. Glucuronate transport in via proton symport Hesperetin 3-O-Glucuronide 7-Sulfate, periplasmatic (HST_3GLC_7St2pp)
   H+ [periplasm] + Hesperetin 3-O-Glucuronide 7-Sulfate [periplasm] => H+ [cytosol] + Hesperetin 3-O-Glucuronide 7-Sulfate [cytosol]

636. Hesperetin 3-O-Glucuronide (Aglycone Of Hesperidin) diffusion extracellular to periplasm (HST_3_GLCtex)
   Hesperetin 3-O-Glucuronide (Aglycone Of Hesperidin) [extracellular space] <=> Hesperetin 3-O-Glucuronide (Aglycone Of Hesperidin) [periplasm]

637. Glucuronate transport in via proton symport Hesperetin 3-O-Glucuronide (Aglycone Of Hesperidin), periplasmatic (HST_3_GLCt2pp)
   H+ [periplasm] + Hesperetin 3-O-Glucuronide (Aglycone Of Hesperidin) [periplasm] => H+ [cytosol] + Hesperetin 3-O-Glucuronide (Aglycone Of Hesperidin) [cytosol]

638. beta-glucuronidase reaction product export Hesperetin 3-O-Glucuronide (Aglycone Of Hesperidin), periplasmatic (HST_3_GLCtepp)
   Hesperetin 3-O-Glucuronide (Aglycone Of Hesperidin) [cytosol] => Hesperetin 3-O-Glucuronide (Aglycone Of Hesperidin) [periplasm]

639. beta-glucuronidase reaction product export Hesperetin 3-O-Sulfate, periplasmatic (HST_3_Stepp)
   Hesperetin 3-O-Sulfate [cytosol] => Hesperetin 3-O-Sulfate [periplasm]

640. Hesperetin 3-O-Sulfate diffusion extracellular to periplasm (HST_3_Stex)
   Hesperetin 3-O-Sulfate [extracellular space] <=> Hesperetin 3-O-Sulfate [periplasm]

641. Hesperetin 7-O-Glucuronide 3-Sulfate diffusion extracellular to periplasm (HST_7GLC_3Stex)
   Hesperetin 7-O-Glucuronide 3-Sulfate [extracellular space] <=> Hesperetin 7-O-Glucuronide 3-Sulfate [periplasm]

642. Glucuronate transport in via proton symport Hesperetin 7-O-Glucuronide 3-Sulfate, periplasmatic (HST_7GLC_3St2pp)
   H+ [periplasm] + Hesperetin 7-O-Glucuronide 3-Sulfate [periplasm] => H+ [cytosol] + Hesperetin 7-O-Glucuronide 3-Sulfate [cytosol]

643. Hesperetin 7-O-Glucuronide (Aglycone Of Hesperidin) diffusion extracellular to periplasm (HST_7_GLCtex)
   Hesperetin 7-O-Glucuronide (Aglycone Of Hesperidin) [extracellular space] <=> Hesperetin 7-O-Glucuronide (Aglycone Of Hesperidin) [periplasm]

644. Glucuronate transport in via proton symport Hesperetin 7-O-Glucuronide (Aglycone Of Hesperidin), periplasmatic (HST_7_GLCt2pp)
   H+ [periplasm] + Hesperetin 7-O-Glucuronide (Aglycone Of Hesperidin) [periplasm] => H+ [cytosol] + Hesperetin 7-O-Glucuronide (Aglycone Of Hesperidin) [cytosol]

645. beta-glucuronidase reaction product export Hesperetin 7-O-Glucuronide (Aglycone Of Hesperidin), periplasmatic (HST_7_GLCtepp)
   Hesperetin 7-O-Glucuronide (Aglycone Of Hesperidin) [cytosol] => Hesperetin 7-O-Glucuronide (Aglycone Of Hesperidin) [periplasm]

646. beta-glucuronidase reaction product export Hesperetin 7-O-Sulfate, periplasmatic (HST_7_Stepp)
   Hesperetin 7-O-Sulfate [cytosol] => Hesperetin 7-O-Sulfate [periplasm]

647. Hesperetin 7-O-Sulfate diffusion extracellular to periplasm (HST_7_Stex)
   Hesperetin 7-O-Sulfate [extracellular space] <=> Hesperetin 7-O-Sulfate [periplasm]

648. beta-glucuronidase reaction product export Hesperetin, periplasmatic (HSTtepp)
   Hesperetin [cytosol] => Hesperetin [periplasm]

649. Hesperetin diffusion extracellular to periplasm (HSTtex)
   Hesperetin [extracellular space] <=> Hesperetin [periplasm]

650. Hypoxanthine diffusion extracellular to periplasm (HXANtex)
   Hypoxanthine [extracellular space] <=> Hypoxanthine [periplasm]

651. Hypoxanthine transport irreversible, periplasmatic (HYXNtipp)
   Hypoxanthine [periplasm] => Hypoxanthine [cytosol]

652. proton diffusion extracellular to periplasm (Htex)
   H+ [extracellular space] <=> H+ [periplasm]

653. ibuprofen acyl glucuronide diffusion extracellular to periplasm (IBUPGLUCtex)
   ibuprofen acyl glucuronide [extracellular space] <=> ibuprofen acyl glucuronide [periplasm]

654. Glucuronate transport in via proton symport ibuprofen acyl glucuronide, periplasmatic (IBUPGLUCt2pp)
   H+ [periplasm] + ibuprofen acyl glucuronide [periplasm] => H+ [cytosol] + ibuprofen acyl glucuronide [cytosol]

655. beta-glucuronidase reaction product export ibuprofen-S, periplasmatic (IBUP_Stepp)
   ibuprofen-S [cytosol] => ibuprofen-S [periplasm]

656. ibuprofen-S diffusion extracellular to periplasm (IBUP_Stex)
   ibuprofen-S [extracellular space] <=> ibuprofen-S [periplasm]

657. L-Idonate diffusion extracellular to periplasm (IDON_Ltex)
   L-Idonate [extracellular space] <=> L-Idonate [periplasm]

658. L-idonate transport via proton symport, reversible, periplasmatic (IDONt2rpp), EC 3.6.3
   H+ [periplasm] + L-Idonate [periplasm] <=> H+ [cytosol] + L-Idonate [cytosol]

659. L-isoleucine diffusion extracellular to periplasm (ILE_Ltex)
   L-isoleucine [extracellular space] <=> L-isoleucine [periplasm]

660. L-isoleucine transport via ABC system, periplasmatic (ILEabcpp)
   ATP [cytosol] + H2O [cytosol] + L-isoleucine [periplasm] => ADP [cytosol] + H+ [cytosol] + L-isoleucine [cytosol] + phosphate [cytosol]

661. L-isoleucine reversible transport via proton symport, periplasmatic (ILEt2rpp)
   H+ [periplasm] + L-isoleucine [periplasm] <=> H+ [cytosol] + L-isoleucine [cytosol]

662. Indomethacin Glucuronide diffusion extracellular to periplasm (IMN_GLCtex)
   Indomethacin Glucuronide [extracellular space] <=> Indomethacin Glucuronide [periplasm]

663. Glucuronate transport in via proton symport Indomethacin Glucuronide, periplasmatic (IMN_GLCt2pp)
   H+ [periplasm] + Indomethacin Glucuronide [periplasm] => H+ [cytosol] + Indomethacin Glucuronide [cytosol]

664. beta-glucuronidase reaction product export Indomethacin, periplasmatic (IMNtepp)
   Indomethacin [cytosol] => Indomethacin [periplasm]

665. Indomethacin diffusion extracellular to periplasm (IMNtex)
   Indomethacin [extracellular space] <=> Indomethacin [periplasm]

666. indole-3-acetate diffusion extracellular to periplasm (IND3ACtex)
   indole-3-acetate [extracellular space] <=> indole-3-acetate [periplasm]

667. Indole-3-acetate transport in via proton symport reversible, periplasmatic (IND3ACt2rpp)
   H+ [periplasm] + indole-3-acetate [periplasm] <=> H+ [cytosol] + indole-3-acetate [cytosol]

668. Indole diffusion extracellular to periplasm (INDOLEtex)
   Indole [extracellular space] <=> Indole [periplasm]

669. Indole transport via proton symport, reversible, periplasmatic (INDOLEt2rpp)
   H+ [periplasm] + Indole [periplasm] <=> H+ [cytosol] + Indole [cytosol]

670. Inosine diffusion extracellular to periplasm (INStex)
   Inosine [extracellular space] <=> Inosine [periplasm]

671. Inosine Transport in via Proton Symport, Reversible, periplasmatic (INSt2pp)
   H+ [periplasm] + Inosine [periplasm] <=> H+ [cytosol] + Inosine [cytosol]

672. Indanyl Glucuronide M1 diffusion extracellular to periplasm (INV_M1tex)
   Indanyl Glucuronide M1 [extracellular space] <=> Indanyl Glucuronide M1 [periplasm]

673. Glucuronate transport in via proton symport Indanyl Glucuronide M1, periplasmatic (INV_M1t2pp)
   H+ [periplasm] + Indanyl Glucuronide M1 [periplasm] => H+ [cytosol] + Indanyl Glucuronide M1 [cytosol]

674. beta-glucuronidase reaction product export Indinavir, periplasmatic (INVtepp)
   Indinavir [cytosol] => Indinavir [periplasm]

675. Indinavir diffusion extracellular to periplasm (INVtex)
   Indinavir [extracellular space] <=> Indinavir [periplasm]

676. Isethionic acid diffusion extracellular to periplasm (ISETACtex)
   Isethionic acid [extracellular space] <=> Isethionic acid [periplasm]

677. isethionate transport via ABC system, periplasmatic (ISETACabcpp)
   ATP [cytosol] + H2O [cytosol] + Isethionic acid [periplasm] => ADP [cytosol] + H+ [cytosol] + Isethionic acid [cytosol] + phosphate [cytosol]

678. Isoniazid diffusion extracellular to periplasm (ISNZDtex)
   Isoniazid [extracellular space] <=> Isoniazid [periplasm]

679. Isoniazid permease, periplasmatic (ISNZDppp)
   Isoniazid [periplasm] <=> Isoniazid [cytosol]

680. Isosorbide 5-Mononitrate 2-Beta-D-Glucuronide diffusion extracellular to periplasm (ISOSORBIDE_5MN_GLCtex)
   Isosorbide 5-Mononitrate 2-Beta-D-Glucuronide [extracellular space] <=> Isosorbide 5-Mononitrate 2-Beta-D-Glucuronide [periplasm]

681. Glucuronate transport in via proton symport Isosorbide 5-Mononitrate 2-Beta-D-Glucuronide, periplasmatic (ISOSORBIDE_5MN_GLCt2pp)
   H+ [periplasm] + Isosorbide 5-Mononitrate 2-Beta-D-Glucuronide [periplasm] => H+ [cytosol] + Isosorbide 5-Mononitrate 2-Beta-D-Glucuronide [cytosol]

682. beta-glucuronidase reaction product export Isosorbide 5-Mononitrate, periplasmatic (ISOSORBIDE_5MNtepp)
   Isosorbide 5-Mononitrate [cytosol] => Isosorbide 5-Mononitrate [periplasm]

683. Isosorbide 5-Mononitrate  diffusion extracellular to periplasm (ISOSORBIDE_5MNtex)
   Isosorbide 5-Mononitrate [extracellular space] <=> Isosorbide 5-Mononitrate [periplasm]

684. Ketoprofen Glucuronide diffusion extracellular to periplasm (KPROFEN_GLCtex)
   Ketoprofen Glucuronide [extracellular space] <=> Ketoprofen Glucuronide [periplasm]

685. Glucuronate transport in via proton symport Ketoprofen Glucuronide, periplasmatic (KPROFEN_GLCt2pp)
   H+ [periplasm] + Ketoprofen Glucuronide [periplasm] => H+ [cytosol] + Ketoprofen Glucuronide [cytosol]

686. beta-glucuronidase reaction product export Ketoprofen (2-(3-Benzoylphenyl)Propionic Acid), periplasmatic (KPROFENtepp)
   Ketoprofen (2-(3-Benzoylphenyl)Propionic Acid) [cytosol] => Ketoprofen (2-(3-Benzoylphenyl)Propionic Acid) [periplasm]

687. Ketoprofen (2-(3-Benzoylphenyl)Propionic Acid) diffusion extracellular to periplasm (KPROFENtex)
   Ketoprofen (2-(3-Benzoylphenyl)Propionic Acid) [extracellular space] <=> Ketoprofen (2-(3-Benzoylphenyl)Propionic Acid) [periplasm]

688. potassium diffusion extracellular to periplasm (Ktex)
   potassium [extracellular space] <=> potassium [periplasm]

689. potassium transport via uniport reversible (facilitated diffusion), periplasmatic (Kt1rpp)
   potassium [periplasm] <=> potassium [cytosol]

690. potassium proton antiporter irreversible, periplasmatic (Kt3pp)
   H+ [periplasm] + potassium [cytosol] => H+ [cytosol] + potassium [periplasm]

691. Lactulose diffusion extracellular to periplasm (LACTLtex)
   Lactulose [extracellular space] <=> Lactulose [periplasm]

692. Lactulose transport via proton symport, periplasmatic (LACTLtpp)
   H+ [periplasm] + Lactulose [periplasm] <=> H+ [cytosol] + Lactulose [cytosol]

693. D-lactate diffusion extracellular to periplasm (LAC_Dtex)
   D-lactate [extracellular space] <=> D-lactate [periplasm]

694. D-Lactate Transport via Proton Symport, periplasmatic (D_LACt2pp)
   H+ [periplasm] + D-lactate [periplasm] <=> H+ [cytosol] + D-lactate [cytosol]

695. L-lactate diffusion extracellular to periplasm (LAC_Ltex)
   L-lactate [extracellular space] <=> L-lactate [periplasm]

696. L-Lactate Reversible Transport via Proton Symport, periplasmatic (L_LACt2rpp)
   H+ [periplasm] + L-lactate [periplasm] <=> H+ [cytosol] + L-lactate [cytosol]

697. Lactose diffusion extracellular to periplasm (LCTStex)
   Lactose [extracellular space] <=> Lactose [periplasm]

698. lactose transport via ABC system (import), periplasmatic (LCTSabcpp)
   ATP [cytosol] + H2O [cytosol] + Lactose [periplasm] => ADP [cytosol] + H+ [cytosol] + Lactose [cytosol] + phosphate [cytosol]

699. Lactose transport via proton symport, periplasmatic (LCTStpp)
   H+ [periplasm] + Lactose [periplasm] <=> H+ [cytosol] + Lactose [cytosol]

700. L-cysteate(1-) diffusion extracellular to periplasm (LCYSTtex)
   L-cysteate(1-) [extracellular space] <=> L-cysteate(1-) [periplasm]

701. L-cysteate transport via ABC system, periplasmatic (LCYSTabcpp)
   L-cysteate(1-) [periplasm] + ATP [cytosol] + H2O [cytosol] => L-cysteate(1-) [cytosol] + ADP [cytosol] + H+ [cytosol] + phosphate [cytosol]

702. L-leucine diffusion extracellular to periplasm (LEU_Ltex)
   L-leucine [extracellular space] <=> L-leucine [periplasm]

703. L-leucine transport via ABC system, periplasmatic (LEUabcpp)
   ATP [cytosol] + H2O [cytosol] + L-leucine [periplasm] => ADP [cytosol] + H+ [cytosol] + L-leucine [cytosol] + phosphate [cytosol]

704. L-leucine reversible transport via proton symport, periplasmatic (LEUt2rpp)
   H+ [periplasm] + L-leucine [periplasm] <=> H+ [cytosol] + L-leucine [cytosol]

705. beta-glucuronidase reaction product export Losartan-E3174/ losartan-M6, periplasmatic (LST4EXPtepp)
   Losartan-E3174/ losartan-M6 [cytosol] => Losartan-E3174/ losartan-M6 [periplasm]

706. Losartan-E3174/ losartan-M6 diffusion extracellular to periplasm (LST4EXPtex)
   Losartan-E3174/ losartan-M6 [extracellular space] <=> Losartan-E3174/ losartan-M6 [periplasm]

707. Losartan-N1-glucuronide diffusion extracellular to periplasm (LSTN1GLUCtex)
   Losartan-N1-glucuronide [extracellular space] <=> Losartan-N1-glucuronide [periplasm]

708. Glucuronate transport in via proton symport Losartan-N1-glucuronide, periplasmatic (LSTN1GLUCt2pp)
   H+ [periplasm] + Losartan-N1-glucuronide [periplasm] => H+ [cytosol] + Losartan-N1-glucuronide [cytosol]

709. Losartan-M4 (glucuronide derivative) diffusion extracellular to periplasm (LSTNM4tex)
   Losartan-M4 (glucuronide derivative) [extracellular space] <=> Losartan-M4 (glucuronide derivative) [periplasm]

710. Glucuronate transport in via proton symport Losartan-M4 (glucuronide derivative), periplasmatic (LSTNM4t2pp)
   H+ [periplasm] + Losartan-M4 (glucuronide derivative) [periplasm] => H+ [cytosol] + Losartan-M4 (glucuronide derivative) [cytosol]

711. Losartan-N2-glucuronide / Losartan-M7 diffusion extracellular to periplasm (LSTNM7tex)
   Losartan-N2-glucuronide / Losartan-M7 [extracellular space] <=> Losartan-N2-glucuronide / Losartan-M7 [periplasm]

712. Glucuronate transport in via proton symport Losartan-N2-glucuronide / Losartan-M7, periplasmatic (LSTNM7t2pp)
   H+ [periplasm] + Losartan-N2-glucuronide / Losartan-M7 [periplasm] => H+ [cytosol] + Losartan-N2-glucuronide / Losartan-M7 [cytosol]

713. beta-glucuronidase reaction product export Losartan, periplasmatic (LSTNtepp)
   Losartan [cytosol] => Losartan [periplasm]

714. Losartan diffusion extracellular to periplasm (LSTNtex)
   Losartan [extracellular space] <=> Losartan [periplasm]

715. Glycodeoxycholic Acid diffusion extracellular to periplasm (M01989tex)
   Glycodeoxycholic Acid [extracellular space] <=> Glycodeoxycholic Acid [periplasm]

716. Maltohexaose diffusion extracellular to periplasm (MALTHXtex)
   Maltohexaose [extracellular space] <=> Maltohexaose [periplasm]

717. maltohexaose transport via ABC system, periplasmatic (MALTHXabcpp)
   ATP [cytosol] + H2O [cytosol] + Maltohexaose [periplasm] => ADP [cytosol] + H+ [cytosol] + Maltohexaose [cytosol] + phosphate [cytosol]

718. maltotriose diffusion extracellular to periplasm (MALTTRtex)
   maltotriose [extracellular space] <=> maltotriose [periplasm]

719. Maltotriose transport via ABC system, periplasmatic (MALTTRabcpp), EC 3.6.3
   ATP [cytosol] + H2O [cytosol] + maltotriose [periplasm] => ADP [cytosol] + H+ [cytosol] + maltotriose [cytosol] + phosphate [cytosol]

720. Maltose diffusion extracellular to periplasm (MALTtex)
   Maltose [extracellular space] <=> Maltose [periplasm]

721. maltose transport via ABC system, periplasmatic (MALTabcpp), EC 3.6.3.19
   ATP [cytosol] + H2O [cytosol] + Maltose [periplasm] => ADP [cytosol] + H+ [cytosol] + Maltose [cytosol] + phosphate [cytosol]

722. maltose transport via PEP:Pyr PTS, periplasmatic (MALTptspp)
   Maltose [periplasm] + Phosphoenolpyruvate [cytosol] => Maltose 6-phosphate [cytosol] + Pyruvate [cytosol]

723. (S)-malate(2-) diffusion extracellular to periplasm (MAL_Ltex)
   L-malate [extracellular space] <=> L-malate [periplasm]

724. na1[c]/malate symporter, periplasmatic (MALNAtpp)
   L-malate [periplasm] + Sodium [periplasm] <=> L-malate [cytosol] + Sodium [cytosol]

725. L-malate reversible transport via proton symport, periplasmatic (MALt2rpp)
   H+ [periplasm] + L-malate [periplasm] <=> H+ [cytosol] + L-malate [cytosol]

726. Malate transport via proton symport (2 H), periplasmatic (MALt2_2pp)
   2 H+ [periplasm] + L-malate [periplasm] => 2 H+ [cytosol] + L-malate [cytosol]

727. D-Mannose 6-phosphate diffusion extracellular to periplasm (MAN6Ptex)
   D-Mannose 6-phosphate [extracellular space] <=> D-Mannose 6-phosphate [periplasm]

728. Mannose-6-phosphate transport via phosphate antiport, periplasmatic (MAN6Pt6_2pp)
   D-Mannose 6-phosphate [periplasm] + 2 phosphate [cytosol] => D-Mannose 6-phosphate [cytosol] + 2 phosphate [periplasm]

729. mannotriose (beta-1,4) diffusion extracellular to periplasm (MANTRtex)
   mannotriose (beta-1,4) [extracellular space] <=> mannotriose (beta-1,4) [periplasm]

730. mannotriose transport via ABC transporter, periplasmatic (MANTRabcpp)
   ATP [cytosol] + H2O [cytosol] + mannotriose (beta-1,4) [periplasm] => ADP [cytosol] + H+ [cytosol] + mannotriose (beta-1,4) [cytosol] + phosphate [cytosol]

731. D-Mannose diffusion extracellular to periplasm (MANtex)
   D-Mannose [extracellular space] <=> D-Mannose [periplasm]

732. mannose transport via ABC transporter, periplasmatic (MANabcpp)
   ATP [cytosol] + H2O [cytosol] + D-Mannose [periplasm] => ADP [cytosol] + H+ [cytosol] + D-Mannose [cytosol] + phosphate [cytosol]

733. D-mannose transport via PEP:Pyr PTS, periplasmatic (MANptspp)
   D-Mannose [periplasm] + Phosphoenolpyruvate [cytosol] => D-Mannose 6-phosphate [cytosol] + Pyruvate [cytosol]

734. Midazolam-Glucuronide diffusion extracellular to periplasm (MDZGLCtex)
   Midazolam-Glucuronide [extracellular space] <=> Midazolam-Glucuronide [periplasm]

735. Glucuronate transport in via proton symport Midazolam-glucuronide, periplasmatic (MDZGLCt2pp)
   H+ [periplasm] + Midazolam-Glucuronide [periplasm] => H+ [cytosol] + Midazolam-Glucuronide [cytosol]

736. Midazolam Glucuronide diffusion extracellular to periplasm (MDZ_GLCtex)
   Midazolam Glucuronide [extracellular space] <=> Midazolam Glucuronide [periplasm]

737. Glucuronate transport in via proton symport Midazolam Glucuronide, periplasmatic (MDZ_GLCt2pp)
   H+ [periplasm] + Midazolam Glucuronide [periplasm] => H+ [cytosol] + Midazolam Glucuronide [cytosol]

738. beta-glucuronidase reaction product export Midazolam, periplasmatic (MDZtepp)
   Midazolam [cytosol] => Midazolam [periplasm]

739. Midazolam diffusion extracellular to periplasm (MDZtex)
   Midazolam [extracellular space] <=> Midazolam [periplasm]

740. methanol diffusion extracellular to periplasm (MEOHtex)
   methanol [extracellular space] <=> methanol [periplasm]

741. Methanol Diffusion, periplasmatic (MEOHt2pp)
   methanol [periplasm] <=> methanol [cytosol]

742. L-methionyl-L-alanine diffusion extracellular to periplasm (METALAtex)
   L-methionyl-L-alanine [extracellular space] <=> L-methionyl-L-alanine [periplasm]

743. L-methionyl-L-alanine transport via ABC system, periplasmatic (METALAabcpp)
   ATP [cytosol] + H2O [cytosol] + L-methionyl-L-alanine [periplasm] => ADP [cytosol] + H+ [cytosol] + L-methionyl-L-alanine [cytosol] + phosphate [cytosol]

744. L-methionine-R-sulfoxide diffusion extracellular to periplasm (METSOX_R_Ltex)
   L-methionine-R-sulfoxide [extracellular space] <=> L-methionine-R-sulfoxide [periplasm]

745. L-methionine R-oxide transport via ABC system, periplasmatic (METSOX2abcpp)
   ATP [cytosol] + H2O [cytosol] + L-methionine-R-sulfoxide [periplasm] => ADP [cytosol] + H+ [cytosol] + L-methionine-R-sulfoxide [cytosol] + phosphate [cytosol]

746. L-Methionine Sulfoxide diffusion extracellular to periplasm (METSOX_S_Ltex)
   L-Methionine Sulfoxide [extracellular space] <=> L-Methionine Sulfoxide [periplasm]

747. L-methionine S-oxide transport via ABC system, periplasmatic (METSOX1abcpp)
   ATP [cytosol] + H2O [cytosol] + L-Methionine Sulfoxide [periplasm] => ADP [cytosol] + H+ [cytosol] + L-Methionine Sulfoxide [cytosol] + phosphate [cytosol]

748. D-Methionine diffusion extracellular to periplasm (MET_Dtex)
   D-Methionine [extracellular space] <=> D-Methionine [periplasm]

749. D-methionine transport via ABC system, periplasmatic (METDabcpp)
   ATP [cytosol] + H2O [cytosol] + D-Methionine [periplasm] => ADP [cytosol] + H+ [cytosol] + D-Methionine [cytosol] + phosphate [cytosol]

750. L-methionine diffusion extracellular to periplasm (MET_Ltex)
   L-methionine [extracellular space] <=> L-methionine [periplasm]

751. L-methionine transport via ABC system, periplasmatic (METabcpp)
   ATP [cytosol] + H2O [cytosol] + L-methionine [periplasm] => ADP [cytosol] + H+ [cytosol] + L-methionine [cytosol] + phosphate [cytosol]

752. magnesium diffusion extracellular to periplasm (MG2tex)
   magnesium [extracellular space] <=> magnesium [periplasm]

753. magnesium transport via ABC system, periplasmatic (MG2abcpp)
   ATP [cytosol] + H2O [cytosol] + magnesium [periplasm] => ADP [cytosol] + H+ [cytosol] + magnesium [cytosol] + phosphate [cytosol]

754. magnesium transport in/out via permease (no H+), periplasmatic (MGt5pp)
   magnesium [cytosol] <=> magnesium [periplasm]

755. Misonidazole Glucuronide diffusion extracellular to periplasm (MISO_GLCtex)
   Misonidazole Glucuronide [extracellular space] <=> Misonidazole Glucuronide [periplasm]

756. Glucuronate transport in via proton symport Misonidazole Glucuronide, periplasmatic (MISO_GLCt2pp)
   H+ [periplasm] + Misonidazole Glucuronide [periplasm] => H+ [cytosol] + Misonidazole Glucuronide [cytosol]

757. beta-glucuronidase reaction product export Misonidazole, periplasmatic (MISOtepp)
   Misonidazole [cytosol] => Misonidazole [periplasm]

758. Misonidazole diffusion extracellular to periplasm (MISOtex)
   Misonidazole [extracellular space] <=> Misonidazole [periplasm]

759. Menaquinone Secretion/ Uptake (Menaquinone 8), periplasmatic (MK8tpp)
   Menaquinone 8 [cytosol] <=> Menaquinone 8 [periplasm]

760. Menaquinone 8 diffusion extracellular to periplasm (MQN8tex)
   Menaquinone 8 [extracellular space] <=> Menaquinone 8 [periplasm]

761. Mn2+ diffusion extracellular to periplasm (MN2tex)
   Mn2+ [extracellular space] <=> Mn2+ [periplasm]

762. manganese transport via ABC system, periplasmatic (MNabcpp)
   ATP [cytosol] + H2O [cytosol] + Mn2+ [periplasm] => ADP [cytosol] + H+ [cytosol] + Mn2+ [cytosol] + phosphate [cytosol]

763. manganese transport in via proton symport, periplasmatic (MNt2pp)
   H+ [periplasm] + Mn2+ [periplasm] => H+ [cytosol] + Mn2+ [cytosol]

764. D-Mannitol diffusion extracellular to periplasm (MNLtex)
   D-Mannitol [extracellular space] <=> D-Mannitol [periplasm]

765. mannitol transport via PEP:Pyr PTS, periplasmatic (MNLptspp)
   D-Mannitol [periplasm] + Phosphoenolpyruvate [cytosol] => D-Mannitol 1-phosphate [cytosol] + Pyruvate [cytosol]

766. 3-(n-Morpholino)Propanesulfonic Acid diffusion extracellular to periplasm (MOPStex)
   3-(n-Morpholino)Propanesulfonic Acid [extracellular space] <=> 3-(n-Morpholino)Propanesulfonic Acid [periplasm]

767. MOPS transport via ABC system, periplasmatic (MOPSabcpp)
   ATP [cytosol] + H2O [cytosol] + 3-(n-Morpholino)Propanesulfonic Acid [periplasm] => ADP [cytosol] + H+ [cytosol] + 3-(n-Morpholino)Propanesulfonic Acid [cytosol] + phosphate [cytosol]